E. coli iJR904 (bioasp/meneco-pp): Pyruvate metabolism
Organism: an organism or community that the file does not name
8 reactions.
The model file names no subsystems; reactions are grouped by the subsystem or pathway that their identifiers have in BiGG, VMH, KEGG or MetaCyc, so a group may be only a fragment of its pathway.

reaction | equation | compartment | EC | gene rule | PMID
ACALDi | Acetaldehyde + Coenzyme A + Nicotinamide adenine dinucleotide => H+ + Acetyl-CoA + Nicotinamide adenine dinucleotide - reduced | cytosol | - | - | -
Acetaldehyde dehydrogenase | Acetyl-CoA + 2 H+ + 2 Nicotinamide adenine dinucleotide - reduced <=> 2 Nicotinamide adenine dinucleotide + Ethanol + Coenzyme A | cytosol | - | - | -
Phosphotransacetylase | Acetyl-CoA + Phosphate <=> Acetyl phosphate + Coenzyme A | cytosol | 2.3.1.8 | - | -
Acetate kinase | Acetate + ATP C10H12N5O13P3 <=> ADP C10H12N5O10P2 + Acetyl phosphate | cytosol | 2.7.2.1, 2.7.2.15 | - | -
Acetyl-CoA synthetase | Acetate + ATP C10H12N5O13P3 + Coenzyme A => Diphosphate + AMP C10H12N5O7P + Acetyl-CoA | cytosol | 6.2.1.1 | - | -
D-lactate dehydrogenase | lac-D + Nicotinamide adenine dinucleotide <=> Pyruvate + H+ + Nicotinamide adenine dinucleotide - reduced | cytosol | 1.1.1.28 | - | -
Pyruvate formate lyase | Coenzyme A + Pyruvate => Formate + Acetyl-CoA | cytosol | 2.3.1.54 | - | -
Formate-hydrogen lyase | Formate + H+ => CO2 + Hydrogen | cytosol | - | - | -